SRR9219909.asm1 (Gibbons-Lab/2021_microbiome_course_data): Starch and sucrose metabolism
Organism: an organism or community that the file does not name
13 reactions and 10 genes.
The model file names no subsystems; reactions are grouped by the subsystem or pathway that their identifiers have in BiGG, VMH, KEGG or MetaCyc, so a group may be only a fragment of its pathway.

1. Beta-glucosidase (BGLA), EC 3.2.1.21, 3.2.1.74
   Cellobiose + H2O ⇌ 2 D-Glucose  (cytosol)
   Genes: k141_139_229 or k141_139_233

2. Maltose 6  phosphate glucosidase (MAL6PG), EC 3.2.1.122
   H2O + Maltose 6'-phosphate ⇌ D-Glucose 6-phosphate + D-Glucose  (cytosol)

3. FFSD_2
   H2O + Sucrose 6-phosphate → Beta-D-fructose + D-Glucose 6-phosphate  (cytosol)
   Genes: k141_139_188

4. Glycogen synthase  ADPGlc   4 units (GLCS3_1)
   4 ADPglucose → 4 ADP + Glycogen 4 units linear glucan + 4 H+  (cytosol)

5. 1 4 alpha glucan branching enzyme  glyg4n   bglyg4n (GLBRAN3)
   Glycogen 4 units linear glucan → Branching glycogen 4 units  (cytosol)
   Genes: k141_247_227

6. Glycogen debranching enzyme  bglyg4n   glyg4n (GLDBRAN3)
   Branching glycogen 4 units → Glycogen 4 units linear glucan  (cytosol)
   Genes: k141_247_245

7. Isoamylase (ISOAML)
   Branching glycogen 4 units + H2O → Maltotetraose  (cytosol)
   Genes: k141_247_245

8. RXN-12960 (MAK)
   ATP + Maltose ⇌ ADP + H+ + Alpha-maltose 1-phosphate  (cytosol)
   Genes: k141_177_32

9. Maltosyltransferase  4 units specific (MALTT)
   2 Alpha-maltose 1-phosphate → Glycogen 4 units linear glucan + 2 Phosphate  (cytosol)
   Genes: k141_78_67

10. Alpha glucosidase (MALT), EC 3.2.1.20
   H2O + Maltose → 2 D-Glucose  (cytosol)
   Genes: k141_151_5 or k141_177_32

11. Maltose phosphorylase (MPL), EC 2.4.1.8
   Maltose + Phosphate → Beta D Glucose 1 phosphate + D-Glucose  (cytosol)

12. PGMT_2
   Beta D Glucose 1 phosphate → D-Glucose 6-phosphate  (cytosol)
   Genes: k141_247_497

13. MNXR86162 (PEPA)
   Maltose + Phosphate → H2O + Maltose 6'-phosphate  (cytosol)
   Genes: k141_175_26

Genes: k141_139_229, k141_139_233, k141_139_188, k141_247_227, k141_247_245, k141_177_32, k141_151_5, k141_78_67, k141_175_26, k141_247_497